pectin degradation II in Nostoc punctiforme
Subsystem of Nostoc-punctiforme (paromita98/RECONSTRUCTION-OF-GENOME-SCALE-METABOLIC-MODEL), a genome-scale metabolic model of Nostoc punctiforme. It holds 4 reactions and 1 gene.

1. D-glucuronate aldose-ketose-isomerase (rxn01080_c0), EC 5.3.1.12
   Glucuronate ⇌ D-Fructuronate  (cytosol)
   Genes: NC_010628_1_6594600_6596012

2. D-glucuronate aldose-ketose-isomerase (rxn15213_c0), EC 5.3.1.12
   beta-D-Glucuronic acid ⇌ D-Fructuronate  (cytosol)
   Genes: NC_010628_1_6594600_6596012

3. D-Galacturonate aldose-ketose-isomerase (rxn01457_c0), EC 5.3.1.12
   D-Galacturonate ⇌ D-Tagaturonate  (cytosol)
   Genes: NC_010628_1_6594600_6596012

4. D-Galacturonate aldose-ketose-isomerase (rxn15293_c0), EC 5.3.1.12
   galacturonate ⇌ D-Tagaturonate  (cytosol)
   Genes: NC_010628_1_6594600_6596012